One subsystem of Path2Models BMID000000141331, a genome-scale metabolic model of Bifidobacterium animalis subsp. lactis (strain AD011): 1 reaction and 3 genes.
The model assigns no subsystems; reactions are grouped by the KEGG pathway of their KEGG reaction, so a group may be only a fragment of its pathway. Arrows are two-way because the pipeline did not curate directions.

- H2O + cis-beta-D-glucosyl-2-hydroxycinnamate <-> cis-2-coumarate + D-glucopyranose in the intracellular. beta-D-Glucosyl-2-coumarinate glucohydrolase (EC 3.2.1.21), encoded by BLA_0039 or BLA_0141 or BLA_0893.

Genes: BLA_0039, BLA_0141, BLA_0893

Subsystem: Phenylpropanoid biosynthesis